Chondroitin sulfate degradation in Homo sapiens
Subsystem of matlab (sysbiolux/ISB705MetabolicNetworkModeling), a genome-scale metabolic model of Homo sapiens. It holds 44 reactions and 10 genes.

1. Chondroitin Sulfate A Proteoglycan Protease, Lysosomal (Endosome) (CSAPASEly)
   Water + Chondroitin Sulfate A (GalNac4S-Glca) Proteoglycan -> Protein-Linked Serine Residue (Glycosaminoglycan Attachment Site) + Chondroitin Sulfate A (GalNac4S-Glca), Free Chain  (lysosome)
   Evidence: PMID 8993162
   Note: Note that this reaction occurs in the endosome during endocytosis, but has been compartmentalized as lysosomal. NCD

2. Beta-N-Acetylhexosaminidase A, Lysosomal (NACHEXA1ly), EC 3.2.1.52
   2 Water + Chondroitin Sulfate A (GalNac4S-Glca), Free Chain -> Proton + N-Acetyl-D-Galactosamine + Sulfate + Chondroitin Sulfate A (GalNac4S-Glca), Degradation Product 2  (lysosome)
   Genes: HEXA or (HEXA and HEXB)
   Evidence: PMID 10336991, 11707436, 12706724, 8993162
   Note: Note that this reaction is specific to beta-N-acetylhexosaminidase A and cannot be catalyzed by beta-N-acetylhexosaminidase B (or presumably beta-N-acetylhexosaminidase S). This is also a lumped reaction, representing the cleavage of GalNAc4S or GalNAc6S and N-acetylgalactosamine 4-sulfatase or 6-sulfatase. NCD

3. Beta-Glucuronidase, Lysosomal (GLCAASE4ly), EC 3.2.1.31
   Water + Chondroitin Sulfate A (GalNac4S-Glca), Degradation Product 2 -> D-Glucuronate + Chondroitin Sulfate A (GalNac4S-Glca), Degradation Product 3  (lysosome)
   Genes: GUSB
   Evidence: PMID 3468507, 3924735, 3987656

4. N-Acetylgalactosamine-4-Sulfatase, Lysosomal (S4TASE2ly), EC 3.1.6.12
   Water + Chondroitin Sulfate A (GalNac4S-Glca), Degradation Product 3 <-> Proton + Sulfate + Chondroitin Sulfate A (GalNac4S-Glca), Degradation Product 4  (lysosome)
   Genes: ARSB or ARSB
   Evidence: PMID 1968043, 2303452

5. Beta-N-Acetylhexosaminidase, Lysosomal (NACHEX2ly), EC 3.2.1.52
   Water + Chondroitin Sulfate A (GalNac4S-Glca), Degradation Product 4 -> N-Acetyl-D-Galactosamine + Chondroitin Sulfate A (GalNac4S-Glca), Degradation Product 5  (lysosome)
   Genes: (HEXA and HEXB) or HEXA or HEXB
   Evidence: PMID 10336991, 11707436, 12706724, 8993162

6. Degradation of Proteoglycan Linkage Region, Lysosomal (LINKDEG2ly)
   4 Water + Chondroitin Sulfate A (GalNac4S-Glca), Degradation Product 5 -> Proton + Sulfate + 2 D-Galactose + D-Glucuronate + Aldehydo-D-Xylose  (lysosome)
   Evidence: PMID 8993162

7. N-Acetylgalactosamine-4-Sulfatase, Lysosomal (S4TASE1ly), EC 3.1.6.12
   Water + Chondroitin Sulfate A (GalNac4S-Glca), Free Chain <-> Proton + Sulfate + Chondroitin Sulfate A (GalNac4S-Glca), Degradation Product 1  (lysosome)
   Genes: ARSB or ARSB
   Evidence: PMID 1968043, 2303452

8. Beta-N-Acetylhexosaminidase, Lysosomal (NACHEX1ly), EC 3.2.1.52
   Water + Chondroitin Sulfate A (GalNac4S-Glca), Degradation Product 1 -> N-Acetyl-D-Galactosamine + Chondroitin Sulfate A (GalNac4S-Glca), Degradation Product 2  (lysosome)
   Genes: (HEXA and HEXB) or HEXA or HEXB
   Evidence: PMID 10336991, 11707436, 12706724, 8993162

9. N-Acetylgalactosamine-4-Sulfatase, Lysosomal (S4TASE3ly), EC 3.1.6.12
   Water + Chondroitin Sulfate B / Dermatan Sulfate (Idoa2S-GalNac4S), Free Chain <-> Proton + Sulfate + Chondroitin Sulfate B / Dermatan Sulfate (Idoa2S-GalNac4S), Degradation Product 1  (lysosome)
   Genes: ARSB or ARSB
   Evidence: PMID 1968043, 2303452

10. Beta-N-Acetylhexosaminidase, Lysosomal (NACHEX3ly), EC 3.2.1.52
   Water + Chondroitin Sulfate B / Dermatan Sulfate (Idoa2S-GalNac4S), Degradation Product 1 -> N-Acetyl-D-Galactosamine + Chondroitin Sulfate B / Dermatan Sulfate (Idoa2S-GalNac4S), Degradation Product 2  (lysosome)
   Genes: HEXA or (HEXA and HEXB)
   Evidence: PMID 10336991, 11707436, 12706724, 8993162

11. Iduronate-2-Sulfatase, Lysosomal (S2TASE3ly), EC 3.1.6.13
   Water + Chondroitin Sulfate B / Dermatan Sulfate (Idoa2S-GalNac4S), Degradation Product 2 -> Proton + Sulfate + Chondroitin Sulfate B / Dermatan Sulfate (Idoa2S-GalNac4S), Degradation Product 3  (lysosome)
   Genes: IDS or IDS
   Evidence: PMID 2122463, 8244397, 8530090, 8993162

12. Alpha-L-Iduronidase, Lysosomal (IDOAASE4ly), EC 3.2.1.76
   Water + Chondroitin Sulfate B / Dermatan Sulfate (Idoa2S-GalNac4S), Degradation Product 3 -> Chondroitin Sulfate A (GalNac4S-Glca), Degradation Product 3 + L-Iduronate  (lysosome)
   Genes: IDUA
   Evidence: PMID 1946389, 2470345

13. N-Acetylgalactosamine-4-Sulfatase, Lysosomal (S4TASE4ly), EC 3.1.6.12
   Water + Chondroitin Sulfate E (GalNac4,6Dis-Glca), Free Chain <-> Proton + Sulfate + Chondroitin Sulfate E (GalNac4,6Dis-Glca), Degradation Product 1  (lysosome)
   Genes: ARSB or ARSB
   Evidence: PMID 1968043, 2303452

14. N-Acetylgalactosamine-6-Sulfatase, Lysosomal (S6TASE8ly), EC 3.1.6.4
   Water + Chondroitin Sulfate E (GalNac4,6Dis-Glca), Degradation Product 1 <-> Proton + Sulfate + Chondroitin Sulfate E (GalNac4,6Dis-Glca), Degradation Product 2  (lysosome)
   Genes: CTSA and GLB1 and GALNS and NEU1
   Evidence: PMID 11550799, 1755850, 1794986, 1953646, 2111707, 3143362, 39554, 7213753, 7575473, 8985184, 9020182, 9054950

15. Beta-N-Acetylhexosaminidase, Lysosomal (NACHEX8ly), EC 3.2.1.52
   Water + Chondroitin Sulfate E (GalNac4,6Dis-Glca), Degradation Product 2 -> N-Acetyl-D-Galactosamine + Chondroitin Sulfate E (GalNac4,6Dis-Glca), Degradation Product 3  (lysosome)
   Genes: (HEXA and HEXB) or HEXA or HEXB
   Evidence: PMID 10336991, 11707436, 12706724, 8993162

16. Beta-Glucuronidase, Lysosomal (GLCAASE7ly), EC 3.2.1.31
   Water + Chondroitin Sulfate E (GalNac4,6Dis-Glca), Degradation Product 3 -> D-Glucuronate + Chondroitin Sulfate E (GalNac4,6Dis-Glca), Degradation Product 4  (lysosome)
   Genes: GUSB
   Evidence: PMID 3468507, 3924735, 3987656

17. Beta-N-Acetylhexosaminidase A, Lysosomal (NACHEXA8ly)
   3 Water + Chondroitin Sulfate E (GalNac4,6Dis-Glca), Degradation Product 4 -> 2 Proton + N-Acetyl-D-Galactosamine + 2 Sulfate + Chondroitin Sulfate E (GalNac4,6Dis-Glca), Degradation Product 7  (lysosome)
   Genes: HEXA or (HEXA and HEXB)
   Evidence: PMID 10336991, 11707436, 12706724, 8993162
   Note: Note that this reaction is specific to beta-N-acetylhexosaminidase A and cannot be catalyzed by beta-N-acetylhexosaminidase B (or presumably beta-N-acetylhexosaminidase S). This is also a lumped reaction, representing the cleavage of GalNAc4S or GalNAc6S and N-acetylgalactosamine 4-sulfatase or 6-sulfatase. NCD

18. Degradation of Proteoglycan Linkage Region, Lysosomal (LINKDEG4ly), EC 2.6.1.6
   5 Water + Chondroitin Sulfate E (GalNac4,6Dis-Glca), Degradation Product 7 -> 2 Proton + 2 Sulfate + 2 D-Galactose + D-Glucuronate + Aldehydo-D-Xylose  (lysosome)
   Evidence: PMID 8993162

19. N-Acetylgalactosamine-4-Sulfatase, Lysosomal (S4TASE5ly), EC 3.1.6.12
   Water + Chondroitin Sulfate E (GalNac4,6Dis-Glca), Degradation Product 4 <-> Proton + Sulfate + Chondroitin Sulfate E (GalNac4,6Dis-Glca), Degradation Product 5  (lysosome)
   Genes: ARSB or ARSB
   Evidence: PMID 1968043, 2303452

20. N-Acetylgalactosamine-6-Sulfatase, Lysosomal (S6TASE9ly), EC 3.1.6.4
   Water + Chondroitin Sulfate E (GalNac4,6Dis-Glca), Degradation Product 5 <-> Proton + Sulfate + Chondroitin Sulfate E (GalNac4,6Dis-Glca), Degradation Product 6  (lysosome)
   Genes: CTSA and GLB1 and GALNS and NEU1
   Evidence: PMID 11550799, 1755850, 1794986, 1953646, 2111707, 3143362, 39554, 7213753, 7575473, 8985184, 9020182, 9054950

21. Beta-N-Acetylhexosaminidase, Lysosomal (NACHEX9ly), EC 3.2.1.52
   Water + Chondroitin Sulfate E (GalNac4,6Dis-Glca), Degradation Product 6 -> N-Acetyl-D-Galactosamine + Chondroitin Sulfate E (GalNac4,6Dis-Glca), Degradation Product 7  (lysosome)
   Genes: (HEXA and HEXB) or HEXA or HEXB
   Evidence: PMID 10336991, 11707436, 12706724, 8993162

22. N-Acetylgalactosamine-6-Sulfatase, Lysosomal (S6TASE4ly), EC 3.1.6.4
   Water + Chondroitin Sulfate C (GalNac6S-Glca), Free Chain <-> Proton + Sulfate + Chondroitin Sulfate C (GalNac6S-Glca), Degradation Product 1  (lysosome)
   Genes: CTSA and GLB1 and GALNS and NEU1
   Evidence: PMID 11550799, 1755850, 1794986, 1953646, 2111707, 3143362, 39554, 7213753, 7575473, 8985184, 9020182, 9054950

23. Beta-N-Acetylhexosaminidase, Lysosomal (NACHEX4ly), EC 3.2.1.52
   Water + Chondroitin Sulfate C (GalNac6S-Glca), Degradation Product 1 -> N-Acetyl-D-Galactosamine + Chondroitin Sulfate C (GalNac6S-Glca), Degradation Product 2  (lysosome)
   Genes: HEXA or (HEXA and HEXB)
   Evidence: PMID 10336991, 11707436, 12706724, 8993162

24. Beta-Glucuronidase, Lysosomal (GLCAASE5ly), EC 3.2.1.31
   Water + Chondroitin Sulfate C (GalNac6S-Glca), Degradation Product 2 -> D-Glucuronate + Chondroitin Sulfate C (GalNac6S-Glca), Degradation Product 3  (lysosome)
   Genes: GUSB
   Evidence: PMID 3468507, 3924735, 3987656

25. Beta-N-Acetylhexosaminidase A, Lysosomal (NACHEXA4ly)
   2 Water + Chondroitin Sulfate C (GalNac6S-Glca), Degradation Product 3 -> Proton + N-Acetyl-D-Galactosamine + Sulfate + Chondroitin Sulfate C (GalNac6S-Glca), Degradation Product 5  (lysosome)
   Genes: HEXA or (HEXA and HEXB)
   Evidence: PMID 10336991, 11707436, 12706724, 8993162
   Note: Note that this reaction is specific to beta-N-acetylhexosaminidase A and cannot be catalyzed by beta-N-acetylhexosaminidase B (or presumably beta-N-acetylhexosaminidase S). This is also a lumped reaction, representing the cleavage of GalNAc4S or GalNAc6S and N-acetylgalactosamine 4-sulfatase or 6-sulfatase. NCD

26. Degradation of Proteoglycan Linkage Region, Lysosomal (LINKDEG3ly), EC 2.6.1.6
   4 Water + Chondroitin Sulfate C (GalNac6S-Glca), Degradation Product 5 -> Proton + Sulfate + 2 D-Galactose + D-Glucuronate + Aldehydo-D-Xylose  (lysosome)
   Evidence: PMID 8993162

27. N-Acetylgalactosamine-6-Sulfatase, Lysosomal (S6TASE5ly), EC 3.1.6.4
   Water + Chondroitin Sulfate C (GalNac6S-Glca), Degradation Product 3 <-> Proton + Sulfate + Chondroitin Sulfate C (GalNac6S-Glca), Degradation Product 4  (lysosome)
   Genes: CTSA and GLB1 and GALNS and NEU1
   Evidence: PMID 11550799, 1755850, 1794986, 1953646, 2111707, 3143362, 39554, 7213753, 7575473, 8985184, 9020182, 9054950

28. Beta-N-Acetylhexosaminidase, Lysosomal (NACHEX5ly), EC 3.2.1.52
   Water + Chondroitin Sulfate C (GalNac6S-Glca), Degradation Product 4 -> N-Acetyl-D-Galactosamine + Chondroitin Sulfate C (GalNac6S-Glca), Degradation Product 5  (lysosome)
   Genes: HEXA or (HEXA and HEXB)
   Evidence: PMID 10336991, 11707436, 12706724, 8993162

29. N-Acetylgalactosamine-6-Sulfatase, Lysosomal (S6TASE6ly), EC 3.1.6.4
   Water + Chondroitin Sulfate D (GlcNac6S-Glca2S), Free Chain <-> Proton + Sulfate + Chondroitin Sulfate D (GlcNac6S-Glca2S), Degradation Product 1  (lysosome)
   Genes: CTSA and GLB1 and GALNS and NEU1
   Evidence: PMID 11550799, 1755850, 1794986, 1953646, 2111707, 3143362, 39554, 7213753, 7575473, 8985184, 9020182, 9054950

30. Beta-N-Acetylhexosaminidase, Lysosomal (NACHEX6ly), EC 3.2.1.52
   Water + Chondroitin Sulfate D (GlcNac6S-Glca2S), Degradation Product 1 -> N-Acetyl-D-Galactosamine + Chondroitin Sulfate D (GlcNac6S-Glca2S), Degradation Product 2  (lysosome)
   Genes: (HEXA and HEXB) or HEXA or HEXB
   Evidence: PMID 10336991, 11707436, 12706724, 8993162

31. Glucuronate-2-Sulfatase, Lysosomal (S2TASE4ly), EC 3.1.6.18
   Water + Chondroitin Sulfate D (GlcNac6S-Glca2S), Degradation Product 2 -> Proton + Sulfate + Chondroitin Sulfate D (GlcNac6S-Glca2S), Degradation Product 3  (lysosome)
   Evidence: PMID 2497731, 4019466, 8993162

32. Beta-Glucuronidase, Lysosomal (GLCAASE6ly), EC 3.2.1.31
   Water + Chondroitin Sulfate D (GlcNac6S-Glca2S), Degradation Product 3 -> D-Glucuronate + Chondroitin Sulfate D (GlcNac6S-Glca2S), Degradation Product 4  (lysosome)
   Genes: GUSB
   Evidence: PMID 3468507, 3924735, 3987656

33. Beta-N-Acetylhexosaminidase A, Lysosomal (NACHEXA6ly)
   2 Water + Chondroitin Sulfate D (GlcNac6S-Glca2S), Degradation Product 4 -> Proton + N-Acetyl-D-Galactosamine + Sulfate + Chondroitin Sulfate D (GlcNac6S-Glca2S), Degradation Product 6  (lysosome)
   Genes: HEXA or (HEXA and HEXB)
   Evidence: PMID 10336991, 11707436, 12706724, 8993162
   Note: Note that this reaction is specific to beta-N-acetylhexosaminidase A and cannot be catalyzed by beta-N-acetylhexosaminidase B (or presumably beta-N-acetylhexosaminidase S). This is also a lumped reaction, representing the cleavage of GalNAc4S or GalNAc6S and N-acetylgalactosamine 4-sulfatase or 6-sulfatase. NCD

34. Glucuronate-2-Sulfatase, Lysosomal (S2TASE5ly), EC 3.1.6.18
   Water + Chondroitin Sulfate D (GlcNac6S-Glca2S), Degradation Product 6 -> Proton + Sulfate + Chondroitin Sulfate C (GalNac6S-Glca), Degradation Product 5  (lysosome)
   Evidence: PMID 2497731, 4019466, 8993162

35. N-Acetylgalactosamine-6-Sulfatase, Lysosomal (S6TASE7ly), EC 3.1.6.4
   Water + Chondroitin Sulfate D (GlcNac6S-Glca2S), Degradation Product 4 <-> Proton + Sulfate + Chondroitin Sulfate D (GlcNac6S-Glca2S), Degradation Product 5  (lysosome)
   Genes: CTSA and GLB1 and GALNS and NEU1
   Evidence: PMID 11550799, 1755850, 1794986, 1953646, 2111707, 3143362, 39554, 7213753, 7575473, 8985184, 9020182, 9054950

36. Beta-N-Acetylhexosaminidase, Lysosomal (NACHEX7ly), EC 3.2.1.52
   Water + Chondroitin Sulfate D (GlcNac6S-Glca2S), Degradation Product 5 -> N-Acetyl-D-Galactosamine + Chondroitin Sulfate D (GlcNac6S-Glca2S), Degradation Product 6  (lysosome)
   Genes: (HEXA and HEXB) or HEXA or HEXB
   Evidence: PMID 10336991, 11707436, 12706724, 8993162

37. Chondroitin Sulfate B Proteoglycan Protease, Lysosomal (Endosome) (CSBPASEly)
   Water + Chondroitin Sulfate B / Dermatan Sulfate (Idoa2S-GalNac4S) Proteoglycan -> Protein-Linked Serine Residue (Glycosaminoglycan Attachment Site) + Chondroitin Sulfate B / Dermatan Sulfate (Idoa2S-GalNac4S), Free Chain  (lysosome)
   Evidence: PMID 8993162
   Note: Note that this reaction occurs in the endosome during endocytosis, but has been compartmentalized as lysosomal. NCD

38. Beta-N-Acetylhexosaminidase A, Lysosomal (NACHEXA2ly)
   2 Water + Chondroitin Sulfate B / Dermatan Sulfate (Idoa2S-GalNac4S), Free Chain -> Proton + N-Acetyl-D-Galactosamine + Sulfate + Chondroitin Sulfate B / Dermatan Sulfate (Idoa2S-GalNac4S), Degradation Product 2  (lysosome)
   Genes: HEXA or (HEXA and HEXB)
   Evidence: PMID 10336991, 11707436, 12706724, 8993162
   Note: Note that this reaction is specific to beta-N-acetylhexosaminidase A and cannot be catalyzed by beta-N-acetylhexosaminidase B (or presumably beta-N-acetylhexosaminidase S). This is also a lumped reaction, representing the cleavage of GalNAc4S or GalNAc6S and N-acetylgalactosamine 4-sulfatase or 6-sulfatase. NCD

39. Chondroitin Sulfate C Proteoglycan Protease, Lysosomal (Endosome) (CSCPASEly)
   Water + Chondroitin Sulfate C (GalNac6S-Glca) Proteoglycan -> Protein-Linked Serine Residue (Glycosaminoglycan Attachment Site) + Chondroitin Sulfate C (GalNac6S-Glca), Free Chain  (lysosome)
   Evidence: PMID 8993162
   Note: Note that this reaction occurs in the endosome during endocytosis, but has been compartmentalized as lysosomal. NCD

40. Beta-N-Acetylhexosaminidase A, Lysosomal (NACHEXA3ly)
   2 Water + Chondroitin Sulfate C (GalNac6S-Glca), Free Chain -> Proton + N-Acetyl-D-Galactosamine + Sulfate + Chondroitin Sulfate C (GalNac6S-Glca), Degradation Product 2  (lysosome)
   Genes: HEXA or (HEXA and HEXB)
   Evidence: PMID 10336991, 11707436, 12706724, 8993162
   Note: Note that this reaction is specific to beta-N-acetylhexosaminidase A and cannot be catalyzed by beta-N-acetylhexosaminidase B (or presumably beta-N-acetylhexosaminidase S). This is also a lumped reaction, representing the cleavage of GalNAc4S or GalNAc6S and N-acetylgalactosamine 4-sulfatase or 6-sulfatase. NCD

41. Chondroitin Sulfate D Proteoglycan Protease, Lysosomal (Endosome) (CSDPASEly)
   Water + Chondroitin Sulfate D (GlcNac6S-Glca2S) Proteoglycan -> Protein-Linked Serine Residue (Glycosaminoglycan Attachment Site) + Chondroitin Sulfate D (GlcNac6S-Glca2S), Free Chain  (lysosome)
   Evidence: PMID 8993162
   Note: Note that this reaction occurs in the endosome during endocytosis, but has been compartmentalized as lysosomal. NCD

42. Beta-N-Acetylhexosaminidase A, Lysosomal (NACHEXA5ly)
   2 Water + Chondroitin Sulfate D (GlcNac6S-Glca2S), Free Chain -> Proton + N-Acetyl-D-Galactosamine + Sulfate + Chondroitin Sulfate D (GlcNac6S-Glca2S), Degradation Product 2  (lysosome)
   Genes: HEXA or (HEXA and HEXB)
   Evidence: PMID 10336991, 11707436, 12706724, 8993162
   Note: Note that this reaction is specific to beta-N-acetylhexosaminidase A and cannot be catalyzed by beta-N-acetylhexosaminidase B (or presumably beta-N-acetylhexosaminidase S). This is also a lumped reaction, representing the cleavage of GalNAc4S or GalNAc6S and N-acetylgalactosamine 4-sulfatase or 6-sulfatase. NCD

43. Chondroitin Sulfate E Proteoglycan Protease, Lysosomal (Endosome) (CSEPASEly)
   Water + Chondroitin Sulfate E (GalNac4,6Dis-Glca) Proteoglycan -> Protein-Linked Serine Residue (Glycosaminoglycan Attachment Site) + Chondroitin Sulfate E (GalNac4,6Dis-Glca), Free Chain  (lysosome)
   Evidence: PMID 8993162
   Note: Note that this reaction occurs in the endosome during endocytosis, but has been compartmentalized as lysosomal. NCD

44. Beta-N-Acetylhexosaminidase A, Lysosomal (NACHEXA7ly)
   3 Water + Chondroitin Sulfate E (GalNac4,6Dis-Glca), Free Chain -> 2 Proton + N-Acetyl-D-Galactosamine + 2 Sulfate + Chondroitin Sulfate E (GalNac4,6Dis-Glca), Degradation Product 3  (lysosome)
   Genes: HEXA or (HEXA and HEXB)
   Evidence: PMID 10336991, 11707436, 12706724, 8993162
   Note: Note that this reaction is specific to beta-N-acetylhexosaminidase A and cannot be catalyzed by beta-N-acetylhexosaminidase B (or presumably beta-N-acetylhexosaminidase S). This is also a lumped reaction, representing the cleavage of GalNAc4S or GalNAc6S and N-acetylgalactosamine 4-sulfatase or 6-sulfatase. NCD